AGORA2 Escherichia coli KTE142: genome-scale metabolic model of Escherichia coli KTE142 (version 2.01)
AGORA2 reconstructs the metabolism of human-associated microbes: drafts from KBase/ModelSEED refined with the DEMETER pipeline (Heinken et al. 2023, PMID 36658342).

The model has 2476 reactions, 2172 metabolites and 1360 genes. Metabolites by compartment: cytosol 1694, extracellular space 239, periplasm 239.

Subsystems (reactions, genes):
- Transport, periplasmatic: 507, 0
- Exchange/demand reaction: 259, 112
- Glycerophospholipid metabolism: 206, 73
- Fatty acid synthesis: 133, 14
- Nucleotide interconversion: 86, 71
- Arginine and proline metabolism: 44, 64
- Cell wall biosynthesis: 41, 38
- Reactions with no subsystem: 41, 19
- Glycolysis/gluconeogenesis: 39, 67
- Phenylalanine metabolism: 35, 41
- Pyruvate metabolism: 35, 70
- Xenobiotics metabolism: 35, 41
- Pentose and glucuronate interconversions: 34, 49
- Fructose and mannose metabolism: 34, 51
- Valine, leucine, and isoleucine metabolism: 32, 36
- Pentose phosphate pathway: 31, 44
- Lipopolysaccharide biosynthesis: 31, 30
- Methionine and cysteine metabolism: 30, 38
- Folate metabolism: 29, 30
- Ubiquinone and other terpenoid-quinone biosynthesis: 28, 17
- Citric acid cycle: 26, 39
- Starch and sucrose metabolism: 26, 30
- Flavonoid, isoflavonoid, and polyphenol metabolism: 23, 20
- Pyrimidine synthesis: 23, 21
- Glycine, serine, alanine, and threonine metabolism: 22, 40
- Lysine metabolism: 21, 24
- Fatty acid oxidation: 21, 20
- Vitamin B12 metabolism: 21, 14
- Glyoxylate and dicarboxylate metabolism: 20, 41
- Terpenoid backbone biosynthesis: 20, 16
- Tyrosine metabolism: 19, 30
- Biotin metabolism: 19, 11
- Tryptophan metabolism: 18, 26
- Peptide metabolism: 18, 9
- NAD metabolism: 18, 23
- Purine catabolism: 17, 22
- Aminosugar metabolism: 17, 30
- Galactose metabolism: 17, 24
- Pyrimidine catabolism: 16, 18
- Vitamin B2 metabolism: 16, 18
- Histidine metabolism: 16, 18
- Propanoate metabolism: 15, 29
- Miscellaneous: 15, 29
- Thiamine metabolism: 15, 22
- Vitamin B6 metabolism: 14, 18
- Sulfur metabolism: 14, 21
- CoA synthesis: 13, 11
- Purine synthesis: 13, 12
- Glutathione metabolism: 12, 23
- Glutamate metabolism: 12, 22
- Alanine and aspartate metabolism: 12, 16
- Drug metabolism: 11, 2
- Inositol phosphate metabolism: 10, 10
- Sphingolipid metabolism: 10, 7
- Butanoate metabolism: 9, 8
- Urea cycle: 9, 16
- Heme synthesis: 9, 10
- Beta-alanine metabolism: 8, 18
- Nitrogen metabolism: 7, 6
- Ascorbate and aldarate metabolism: 6, 7
- Aminobenzoate degradation: 6, 5
- Bile acid metabolism: 6, 2
- Plant polysaccharide degradation: 6, 5
- Nucleotide sugar metabolism: 6, 9
- N-glycan degradation: 6, 7
- Others: 6, 8
- Vitamin A metabolism: 6, 13
- Methane metabolism: 5, 7
- Cholesterol metabolism: 5, 5
- O-glycan degradation: 5, 3
- Unassigned: 5, 8
- Nucleotide salvage pathway: 4, 6
- Phenylpropanoid biosynthesis: 4, 2
- Squalene and cholesterol synthesis: 4, 15
- Geraniol degradation: 4, 9
- Zeatin biosynthesis: 3, 3
- Fluorobenzoate degradation: 3, 1
- Benzoate degradation: 3, 2
- Tetrahydrobiopterin metabolism: 3, 2
- Fatty acid biosynthesis: 3, 2
- ROS detoxification: 3, 10
- Toluene degradation: 2, 3
- Atrazine degradation: 2, 2
- Oxidative phosphorylation: 2, 4
- Steroid metabolism: 2, 4
- Biosynthesis of siderophore group nonribosomal peptides: 2, 3
- Primary amine metabolism: 2, 2
- Diterpenoid biosynthesis: 2, 1
- tRNA Charging: 2, 3
- Taurine and hypotaurine metabolism: 2, 6
- Histone phosphorylation: 2, 5
- Limonene and pinene degradation: 2, 3
- Naphthalene degradation: 2, 2
- CoA catabolism: 2, 3
- Selenoamino acid metabolism: 2, 3
- Carbon fixation pathways in prokaryotes: 1, 4
- Glycine, serine and threonine metabolism: 1, 1
- Transport, extracellular: 1, 0
- C5-branched dibasic acid metabolism: 1, 2
- Nicotine degradation: 1, 1
- Heparan sulfate degradation: 1, 1
- Glycosphingolipid metabolism: 1, 2
- Arachidonic acid metabolism: 1, 2
- D-Arginine and D-ornithine metabolism: 1, 2
- Cyanoamino acid metabolism: 1, 3
- Lipoate metabolism: 1, 2
- Carbon fixation in photosynthetic organisms: 1, 1
- Isoquinoline alkaloid biosynthesis: 1, 1
- Bile acid synthesis: 1, 8